Tranpsort, Inner Membrane in Klebsiella pneumoniae strain KP9722
Subsystem of iYL1228 strain model KP9722, a genome-scale metabolic model of Klebsiella pneumoniae strain KP9722. It holds 141 reactions and 113 genes.

1. 1,4-alpha-D-glucan transport via ABC system (periplasm)
   1,4-alpha-D-glucan [periplasm] + ATP C10H12N5O13P3 [cytosol] + H2O [cytosol] -> 1,4-alpha-D-glucan [cytosol] + ADP C10H12N5O10P2 [cytosol] + H+ [cytosol] + Phosphate [cytosol]
   Genes: malE and malG and malK and malF

2. 2-Acyl-sn-glycero-3-phosphatidate (n-C12:0) transporter via facilitated diffusion (periplasm)
   2-dodecanoyl-sn-glycerol 3-phosphate [periplasm] -> 2-dodecanoyl-sn-glycerol 3-phosphate [cytosol]
   Genes: ygeD

3. 2-Acyl-sn-glycero-3-phosphatidate (n-C14:0) transporter via facilitated diffusion (periplasm)
   2-tetradecanoyl-sn-glycerol 3-phosphate [periplasm] -> 2-tetradecanoyl-sn-glycerol 3-phosphate [cytosol]
   Genes: ygeD

4. 2-Acyl-sn-glycero-3-phosphatidate (n-C14:1) transporter via facilitated diffusion (periplasm)
   2-tetradec-7-enoyl-sn-glycerol 3-phosphate [periplasm] -> 2-tetradec-7-enoyl-sn-glycerol 3-phosphate [cytosol]
   Genes: ygeD

5. 2-Acyl-sn-glycero-3-phosphatidate (n-C16:0) transporter via facilitated diffusion (periplasm)
   2-hexadecanoyl-sn-glycerol 3-phosphate [periplasm] -> 2-hexadecanoyl-sn-glycerol 3-phosphate [cytosol]
   Genes: ygeD

6. 2-Acyl-sn-glycero-3-phosphatidate (n-C16:1) transporter via facilitated diffusion (periplasm)
   2-hexadec-9-enoyl-sn-glycerol 3-phosphate [periplasm] -> 2-hexadec-9-enoyl-sn-glycerol 3-phosphate [cytosol]
   Genes: ygeD

7. 2-Acyl-sn-glycero-3-phosphatidate (n-C18:0) transporter via facilitated diffusion (periplasm)
   2-octadecanoyl-sn-glycerol 3-phosphate [periplasm] -> 2-octadecanoyl-sn-glycerol 3-phosphate [cytosol]
   Genes: ygeD

8. 2-Acyl-sn-glycero-3-phosphatidate (n-C18:1) transporter via facilitated diffusion (periplasm)
   2-octadec-11-enoyl-sn-glycerol 3-phosphate [periplasm] -> 2-octadec-11-enoyl-sn-glycerol 3-phosphate [cytosol]
   Genes: ygeD

9. 2-Acyl-sn-glycero-3-phosphoethanolamine (n-C12:0) transporter via facilitated diffusion (periplasm)
   2-Acyl-sn-glycero-3-phosphoethanolamine (n-C12:0) [periplasm] -> 2-Acyl-sn-glycero-3-phosphoethanolamine (n-C12:0) [cytosol]
   Genes: ygeD

10. 2-Acyl-sn-glycero-3-phosphoethanolamine (n-C14:0) transporter via facilitated diffusion (periplasm)
   2-Acyl-sn-glycero-3-phosphoethanolamine (n-C14:0) [periplasm] -> 2-Acyl-sn-glycero-3-phosphoethanolamine (n-C14:0) [cytosol]
   Genes: ygeD

11. 2-Acyl-sn-glycero-3-phosphoethanolamine (n-C14:1) transporter via facilitated diffusion (periplasm)
   2-Acyl-sn-glycero-3-phosphoethanolamine (n-C14:1) [periplasm] -> 2-Acyl-sn-glycero-3-phosphoethanolamine (n-C14:1) [cytosol]
   Genes: ygeD

12. 2-Acyl-sn-glycero-3-phosphoethanolamine (n-C16:0) transporter via facilitated diffusion (periplasm)
   2-Acyl-sn-glycero-3-phosphoethanolamine (n-C16:0) [periplasm] -> 2-Acyl-sn-glycero-3-phosphoethanolamine (n-C16:0) [cytosol]
   Genes: ygeD

13. 2-Acyl-sn-glycero-3-phosphoethanolamine (n-C16:1) transporter via facilitated diffusion (periplasm)
   2-Acyl-sn-glycero-3-phosphoethanolamine (n-C16:1) [periplasm] -> 2-Acyl-sn-glycero-3-phosphoethanolamine (n-C16:1) [cytosol]
   Genes: ygeD

14. 2-Acyl-sn-glycero-3-phosphoethanolamine (n-C18:0) transporter via facilitated diffusion (periplasm)
   2-Acyl-sn-glycero-3-phosphoethanolamine (n-C18:0) [periplasm] -> 2-Acyl-sn-glycero-3-phosphoethanolamine (n-C18:0) [cytosol]
   Genes: ygeD

15. 2-Acyl-sn-glycero-3-phosphoethanolamine (n-C18:1) transporter via facilitated diffusion (periplasm)
   2-Acyl-sn-glycero-3-phosphoethanolamine (n-C18:1) [periplasm] -> 2-Acyl-sn-glycero-3-phosphoethanolamine (n-C18:1) [cytosol]
   Genes: ygeD

16. 2-Acyl-sn-glycero-3-phosphoglycerol (n-C12:0) transporter via facilitated diffusion (periplasm)
   2-Acyl-sn-glycero-3-phosphoglycerol (n-C12:0) [periplasm] -> 2-Acyl-sn-glycero-3-phosphoglycerol (n-C12:0) [cytosol]
   Genes: ygeD

17. 2-Acyl-sn-glycero-3-phosphoglycerol (n-C14:0) transporter via facilitated diffusion (periplasm)
   2-Acyl-sn-glycero-3-phosphoglycerol (n-C14:0) [periplasm] -> 2-Acyl-sn-glycero-3-phosphoglycerol (n-C14:0) [cytosol]
   Genes: ygeD

18. 2-Acyl-sn-glycero-3-phosphoglycerol (n-C14:1) transporter via facilitated diffusion (periplasm)
   2-Acyl-sn-glycero-3-phosphoglycerol (n-C14:1) [periplasm] -> 2-Acyl-sn-glycero-3-phosphoglycerol (n-C14:1) [cytosol]
   Genes: ygeD

19. 2-Acyl-sn-glycero-3-phosphoglycerol (n-C16:0) transporter via facilitated diffusion (periplasm)
   2-Acyl-sn-glycero-3-phosphoglycerol (n-C16:0) [periplasm] -> 2-Acyl-sn-glycero-3-phosphoglycerol (n-C16:0) [cytosol]
   Genes: ygeD

20. 2-Acyl-sn-glycero-3-phosphoglycerol (n-C16:1) transporter via facilitated diffusion (periplasm)
   2-Acyl-sn-glycero-3-phosphoglycerol (n-C16:1) [periplasm] -> 2-Acyl-sn-glycero-3-phosphoglycerol (n-C16:1) [cytosol]
   Genes: ygeD

21. 2-Acyl-sn-glycero-3-phosphoglycerol (n-C18:0) transporter via facilitated diffusion (periplasm)
   2-Acyl-sn-glycero-3-phosphoglycerol (n-C18:0) [periplasm] -> 2-Acyl-sn-glycero-3-phosphoglycerol (n-C18:0) [cytosol]
   Genes: ygeD

22. 2-Acyl-sn-glycero-3-phosphoglycerol (n-C18:1) transporter via facilitated diffusion (periplasm)
   2-Acyl-sn-glycero-3-phosphoglycerol (n-C18:1) [periplasm] -> 2-Acyl-sn-glycero-3-phosphoglycerol (n-C18:1) [cytosol]
   Genes: ygeD

23. 4-aminobutyrate transport in via proton symport (periplasm)
   4-Aminobutanoate [periplasm] + H+ [periplasm] -> 4-Aminobutanoate [cytosol] + H+ [cytosol]
   Genes: gabP

24. N-Acetyl-D-glucosamine transport via PEP:Pyr PTS  (periplasm)
   N-Acetyl-D-glucosamine [periplasm] + Phosphoenolpyruvate [cytosol] -> N-Acetyl-D-glucosamine 6-phosphate [cytosol] + Pyruvate [cytosol]
   Genes: (crr and ptsG and ptsI and ptsH) or (nagE and ptsI and ptsH)

25. N-acetyl-D-mannosamine transport via PTS  (periplasm)
   N-Acetyl-D-mannosamine [periplasm] + Phosphoenolpyruvate [cytosol] -> N-Acetyl-D-mannosamine 6-phosphate [cytosol] + Pyruvate [cytosol]
   Genes: manZ and ptsI and manY and manX and ptsH

26. N-acetylmuramate transport via PEP:Pyr PTS (periplasm)
   N-Acetylmuramate [periplasm] + Phosphoenolpyruvate [cytosol] -> N-acetylmuramate 6-phosphate [cytosol] + Pyruvate [cytosol]
   Genes: crr and ptsI and KPN_04044 and ptsH

27. O-Acetyl-L-serine export via facilitated transport
   O-Acetyl-L-serine [cytosol] -> O-Acetyl-L-serine [periplasm]
   Genes: eamA

28. Na+/Acetate symport (periplasm)
   Acetate [periplasm] + Sodium [periplasm] -> Acetate [cytosol] + Sodium [cytosol]
   Genes: actP

29. Adenosine transport in via proton symport (periplasm)
   Adenosine [periplasm] + H+ [periplasm] -> Adenosine [cytosol] + H+ [cytosol]
   Genes: nupG or nupC

30. Adenosylcobalamin transport via ABC system (periplasm)
   Adenosylcobalamin [periplasm] + ATP C10H12N5O13P3 [cytosol] + H2O [cytosol] -> Adenosylcobalamin [cytosol] + ADP C10H12N5O10P2 [cytosol] + H+ [cytosol] + Phosphate [cytosol]
   Genes: yadT and btuC and btuD

31. 2-oxoglutarate reversible transport via symport (periplasm)
   2-Oxoglutarate [periplasm] + H+ [periplasm] <-> 2-Oxoglutarate [cytosol] + H+ [cytosol]
   Genes: kgtP

32. L-alanine transport in via proton symport (periplasm)
   L-Alanine [periplasm] + H+ [periplasm] -> L-Alanine [cytosol] + H+ [cytosol]
   Genes: cycA

33. L-alanine transport in via sodium symport (periplasm)
   L-Alanine [periplasm] + Sodium [periplasm] -> L-Alanine [cytosol] + Sodium [cytosol]
   Genes: yaaJ

34. Aerobactin transport via ABC system (periplasm)
   Aerobactin [periplasm] + ATP C10H12N5O13P3 [cytosol] + H2O [cytosol] -> ADP C10H12N5O10P2 [cytosol] + Aerobactin [cytosol] + H+ [cytosol] + Phosphate [cytosol]
   Genes: fhuC and fhuD and fhuB

35. L-ascorbate transport via PEP:Pyr PTS (periplasm)
   L-Ascorbate [periplasm] + Phosphoenolpyruvate [cytosol] -> L-ascorbate-6-phosphate [cytosol] + Pyruvate [cytosol]
   Genes: ptxA and ulaA and sgaB and ptsI and ptsH

36. L-asparagine reversible transport via proton symport (periplasm)
   L-Asparagine [periplasm] + H+ [periplasm] <-> L-Asparagine [cytosol] + H+ [cytosol]
   Genes: ansP

37. L-aspartate transport via ABC system (periplasm), EC 3.6.3.21
   L-Aspartate [periplasm] + ATP C10H12N5O13P3 [cytosol] + H2O [cytosol] -> ADP C10H12N5O10P2 [cytosol] + L-Aspartate [cytosol] + H+ [cytosol] + Phosphate [cytosol]
   Genes: gltL and gltJ and gltK and gltI

38. L-asparate transport via proton symport (3 H) (periplasm)
   L-Aspartate [periplasm] + 3 H+ [periplasm] -> L-Aspartate [cytosol] + 3 H+ [cytosol]
   Genes: dcuA or dcuB

39. L-aspartate transport in via proton symport (periplasm)
   L-Aspartate [periplasm] + H+ [periplasm] -> L-Aspartate [cytosol] + H+ [cytosol]
   Genes: gltP

40. Beta-alanine transport in via proton symport (periplasm)
   Beta-Alanine [periplasm] + H+ [periplasm] -> Beta-Alanine [cytosol] + H+ [cytosol]
   Genes: cycA

41. Butanesulfonate transport via ABC system (periplasm)
   ATP C10H12N5O13P3 [cytosol] + Butanesulfonate [periplasm] + H2O [cytosol] -> ADP C10H12N5O10P2 [cytosol] + Butanesulfonate [cytosol] + H+ [cytosol] + Phosphate [cytosol]
   Genes: (ssuA and ssuC and ssuB) or (tauA and tauB and tauC)

42. Cobinamide transport via ABC system (uptake, periplasm), EC 3.6.3.33
   ATP C10H12N5O13P3 [cytosol] + Cobinamide [periplasm] + H2O [cytosol] -> ADP C10H12N5O10P2 [cytosol] + Cobinamide [cytosol] + H+ [cytosol] + Phosphate [cytosol]
   Genes: yadT and btuC and btuD

43. Cob(1)alamin transport via ABC system (periplasm), EC 3.6.3.33
   ATP C10H12N5O13P3 [cytosol] + Cob(I)alamin [periplasm] + H2O [cytosol] -> ADP C10H12N5O10P2 [cytosol] + Cob(I)alamin [cytosol] + H+ [cytosol] + Phosphate [cytosol]
   Genes: yadT and btuC and btuD

44. Choline transport via ABC system (periplasm)
   ATP C10H12N5O13P3 [cytosol] + Choline C5H14NO [periplasm] + H2O [cytosol] -> ADP C10H12N5O10P2 [cytosol] + Choline C5H14NO [cytosol] + H+ [cytosol] + Phosphate [cytosol]
   Genes: yehX and yehY and yehW and yehZ

45. Coprogen transport via ABC system (periplasm)
   ATP C10H12N5O13P3 [cytosol] + Coprogen [periplasm] + H2O [cytosol] -> ADP C10H12N5O10P2 [cytosol] + Coprogen [cytosol] + H+ [cytosol] + Phosphate [cytosol]
   Genes: fhuC and fhuD and fhuB

46. D-carnitine transport via ABC system (periplasm)
   ATP C10H12N5O13P3 [cytosol] + D-Carnitine [periplasm] + H2O [cytosol] -> ADP C10H12N5O10P2 [cytosol] + D-Carnitine [cytosol] + H+ [cytosol] + Phosphate [cytosol]
   Genes: proW and proV and proX

47. D-carnitine outward transport (H+ antiport)
   D-Carnitine [periplasm] + H+ [periplasm] <-> D-Carnitine [cytosol] + H+ [cytosol]
   Genes: proP

48. L-carnitine transport via ABC system (periplasm)
   ATP C10H12N5O13P3 [cytosol] + L-Carnitine [periplasm] + H2O [cytosol] -> ADP C10H12N5O10P2 [cytosol] + L-Carnitine [cytosol] + H+ [cytosol] + Phosphate [cytosol]
   Genes: proV and proW and proX

49. L-carnitine outward transport (H+ antiport)
   L-Carnitine [periplasm] + H+ [periplasm] <-> L-Carnitine [cytosol] + H+ [cytosol]
   Genes: proP

50. Crotonobetaine transport via ABC system (periplasm)
   ATP C10H12N5O13P3 [cytosol] + Crotonobetaine [periplasm] + H2O [cytosol] -> ADP C10H12N5O10P2 [cytosol] + Crotonobetaine [cytosol] + H+ [cytosol] + Phosphate [cytosol]
   Genes: proV and proW and proX

51. Cronobetaine outward transport (H+ antiport)
   Crotonobetaine [periplasm] + H+ [periplasm] <-> Crotonobetaine [cytosol] + H+ [cytosol]
   Genes: proP

52. Cyanate transport via proton symport (periplasm)
   Cyanate [periplasm] + H+ [periplasm] -> Cyanate [cytosol] + H+ [cytosol]
   Genes: KPN_02734

53. L-cysteine export via ABC system (cytoplasm to periplasm), EC 3.6.3.21
   ATP C10H12N5O13P3 [cytosol] + L-Cysteine [cytosol] + H2O [cytosol] -> ADP C10H12N5O10P2 [cytosol] + L-Cysteine [periplasm] + H+ [cytosol] + Phosphate [cytosol]
   Genes: cydD and cydC

54. L-cysteine export via facilitated transport
   L-Cysteine [cytosol] -> L-Cysteine [periplasm]
   Genes: eamA

55. Cytidine transport in via proton symport (periplasm)
   Cytidine [periplasm] + H+ [periplasm] -> Cytidine [cytosol] + H+ [cytosol]
   Genes: nupG or nupC

56. D-lactate transport via proton symport (periplasm)
   H+ [periplasm] + D-Lactate [periplasm] <-> H+ [cytosol] + D-Lactate [cytosol]
   Genes: lldP

57. Deoxyadenosine transport in via proton symport (periplasm)
   Deoxyadenosine [periplasm] + H+ [periplasm] -> Deoxyadenosine [cytosol] + H+ [cytosol]
   Genes: nupC or nupG

58. D-alanine transport in via proton symport (periplasm)
   D-Alanine [periplasm] + H+ [periplasm] -> D-Alanine [cytosol] + H+ [cytosol]
   Genes: cycA

59. Deoxycytidine transport in via proton symport (periplasm)
   Deoxycytidine [periplasm] + H+ [periplasm] -> Deoxycytidine [cytosol] + H+ [cytosol]
   Genes: nupG or nupC

60. Deoxyguanosine transport in via proton symport (periplasm)
   Deoxyguanosine [periplasm] + H+ [periplasm] -> Deoxyguanosine [cytosol] + H+ [cytosol]
   Genes: nupG

61. Deoxyinosine transport in via proton symport (periplasm)
   Deoxyinosine [periplasm] + H+ [periplasm] -> Deoxyinosine [cytosol] + H+ [cytosol]
   Genes: nupG

62. D-serine transport in via proton symport (periplasm)
   H+ [periplasm] + D-Serine [periplasm] -> H+ [cytosol] + D-Serine [cytosol]
   Genes: cycA

63. Deoxyuridine transport in via proton symport (periplasm)
   Deoxyuridine [periplasm] + H+ [periplasm] -> Deoxyuridine [cytosol] + H+ [cytosol]
   Genes: nupC or nupG

64. Ethanesulfonate transport via ABC system (periplasm)
   ATP C10H12N5O13P3 [cytosol] + Ethanesulfonate [periplasm] + H2O [cytosol] -> ADP C10H12N5O10P2 [cytosol] + Ethanesulfonate [cytosol] + H+ [cytosol] + Phosphate [cytosol]
   Genes: ssuA and ssuC and ssuB

65. Fructose-6-phosphate transport via phosphate antiport (periplasm)
   D-Fructose 6-phosphate [periplasm] + 2 Phosphate [cytosol] -> D-Fructose 6-phosphate [cytosol] + 2 Phosphate [periplasm]
   Genes: uhpT

66. Enterochelin transport (secretion)
   Enterochelin [cytosol] + H+ [periplasm] -> Enterochelin [periplasm] + H+ [cytosol]
   Genes: ybdA

67. Fructose transport via PEP:Pyr PTS (f6p generating) (periplasm)
   D-Fructose [periplasm] + Phosphoenolpyruvate [cytosol] -> D-Fructose 6-phosphate [cytosol] + Pyruvate [cytosol]
   Genes: manZ and ptsI and manY and manX and ptsH

68. L-fucose transport via proton symport (periplasm)
   L-Fucose [periplasm] + H+ [periplasm] <-> L-Fucose [cytosol] + H+ [cytosol]
   Genes: fucP

69. Fumarate transport via proton symport (3 H) (periplasm)
   Fumarate [periplasm] + 3 H+ [periplasm] -> Fumarate [cytosol] + 3 H+ [cytosol]
   Genes: dcuB or dcuA or dcuC

70. Sn-glycerol-3-phosphocholine transport via ABC system (periplasm)
   ATP C10H12N5O13P3 [cytosol] + Sn-Glycero-3-phosphocholine [periplasm] + H2O [cytosol] -> ADP C10H12N5O10P2 [cytosol] + Sn-Glycero-3-phosphocholine [cytosol] + H+ [cytosol] + Phosphate [cytosol]
   Genes: ugpA and ugpC and ugpE and ugpB

71. Sn-glycerol-3-phosphoethanolamine transport via ABC system (periplasm)
   ATP C10H12N5O13P3 [cytosol] + Sn-Glycero-3-phosphoethanolamine [periplasm] + H2O [cytosol] -> ADP C10H12N5O10P2 [cytosol] + Sn-Glycero-3-phosphoethanolamine [cytosol] + H+ [cytosol] + Phosphate [cytosol]
   Genes: ugpA and ugpC and ugpE and ugpB

72. Sn-glycerol-3-phosphoglycerol transport via ABC system (periplasm)
   ATP C10H12N5O13P3 [cytosol] + Glycerophosphoglycerol [periplasm] + H2O [cytosol] -> ADP C10H12N5O10P2 [cytosol] + Glycerophosphoglycerol [cytosol] + H+ [cytosol] + Phosphate [cytosol]
   Genes: ugpA and ugpC and ugpE and ugpB

73. Sn-glycerol-3-phosphoethanolamine transport via ABC system (periplasm)
   ATP C10H12N5O13P3 [cytosol] + Sn-Glycero-3-phospho-1-inositol [periplasm] + H2O [cytosol] -> ADP C10H12N5O10P2 [cytosol] + Sn-Glycero-3-phospho-1-inositol [cytosol] + H+ [cytosol] + Phosphate [cytosol]
   Genes: ugpA and ugpC and ugpE and ugpB

74. Sn-glycerol-3-phosphoserine transport via ABC system (periplasm)
   ATP C10H12N5O13P3 [cytosol] + Glycerophosphoserine [periplasm] + H2O [cytosol] -> ADP C10H12N5O10P2 [cytosol] + Glycerophosphoserine [cytosol] + H+ [cytosol] + Phosphate [cytosol]
   Genes: ugpA and ugpC and ugpE and ugpB

75. Glucose-6-phosphate transport via phosphate antiport (periplasm)
   D-Glucose 6-phosphate [periplasm] + 2 Phosphate [cytosol] -> D-Glucose 6-phosphate [cytosol] + 2 Phosphate [periplasm]
   Genes: uhpT

76. L-galactonate transport via proton symport (periplasm)
   L-Galactonate [periplasm] + H+ [periplasm] -> L-Galactonate [cytosol] + H+ [cytosol]
   Genes: KPN_01586

77. D-galactonate transport via proton symport (periplasm)
   D-Galactonate [periplasm] + H+ [periplasm] -> D-Galactonate [cytosol] + H+ [cytosol]
   Genes: dgoT

78. D-galactarte transport via proton symport, reversible (periplasm)
   D-Galactarate [periplasm] + H+ [periplasm] <-> D-Galactarate [cytosol] + H+ [cytosol]
   Genes: gudP or garP

79. D-galacturonate transport via proton symport, reversible (periplasm)
   D-Galacturonate [periplasm] + H+ [periplasm] <-> D-Galacturonate [cytosol] + H+ [cytosol]
   Genes: exuT

80. D-galactose transport via ABC system (periplasm), EC 3.6.3.17
   ATP C10H12N5O13P3 [cytosol] + D-Galactose [periplasm] + H2O [cytosol] -> ADP C10H12N5O10P2 [cytosol] + D-Galactose [cytosol] + H+ [cytosol] + Phosphate [cytosol]
   Genes: mglC and mglA and mglB

81. D-galactose transport in via proton symport (periplasm)
   D-Galactose [periplasm] + H+ [periplasm] -> D-Galactose [cytosol] + H+ [cytosol]
   Genes: galP

82. D-Glucosamine 6-phosphate transport via phosphate antiport (periplasm)
   D-Glucosamine 6-phosphate [periplasm] + 2 Phosphate [cytosol] -> D-Glucosamine 6-phosphate [cytosol] + 2 Phosphate [periplasm]
   Genes: uhpT

83. D-glucosamine transport via PEP:Pyr PTS (periplasm)
   D-Glucosamine [periplasm] + Phosphoenolpyruvate [cytosol] -> D-Glucosamine 6-phosphate [cytosol] + Pyruvate [cytosol]
   Genes: manZ and ptsI and manY and manX and ptsH

84. D-gluconate transport via proton symport, reversible (periplasm)
   D-Gluconate [periplasm] + H+ [periplasm] <-> D-Gluconate [cytosol] + H+ [cytosol]
   Genes: gntU or gntT

85. D-glucarate transport via proton symport, reversible (periplasm)
   D-Glucarate [periplasm] + H+ [periplasm] <-> D-Glucarate [cytosol] + H+ [cytosol]
   Genes: gudP or garP

86. D-glucuronate transport via proton symport, reversible (periplasm)
   D-Glucuronate [periplasm] + H+ [periplasm] <-> D-Glucuronate [cytosol] + H+ [cytosol]
   Genes: exuT

87. D-glucose transport via ABC system (periplasm), EC 3.6.3.17
   ATP C10H12N5O13P3 [cytosol] + D-Glucose [periplasm] + H2O [cytosol] -> ADP C10H12N5O10P2 [cytosol] + D-Glucose [cytosol] + H+ [cytosol] + Phosphate [cytosol]
   Genes: mglC and mglA and mglB

88. D-glucose transport via PEP:Pyr PTS (periplasm)
   D-Glucose [periplasm] + Phosphoenolpyruvate [cytosol] -> D-Glucose 6-phosphate [cytosol] + Pyruvate [cytosol]
   Genes: (manZ and ptsI and manY and ptsH and manX) or (crr and ptsI and malX and ptsH) or (crr and ptsI and ptsG and ptsH)

89. D-glucose transport in via proton symport (periplasm)
   D-Glucose [periplasm] + H+ [periplasm] -> D-Glucose [cytosol] + H+ [cytosol]
   Genes: galP

90. L-glutamine transport via ABC system (periplasm), EC 3.6.3.21
   ATP C10H12N5O13P3 [cytosol] + L-Glutamine [periplasm] + H2O [cytosol] -> ADP C10H12N5O10P2 [cytosol] + L-Glutamine [cytosol] + H+ [cytosol] + Phosphate [cytosol]
   Genes: glnP and glnQ and glnH

91. L-glutamate transport via ABC system (periplasm), EC 3.6.3.21
   ATP C10H12N5O13P3 [cytosol] + L-Glutamate [periplasm] + H2O [cytosol] -> ADP C10H12N5O10P2 [cytosol] + L-Glutamate [cytosol] + H+ [cytosol] + Phosphate [cytosol]
   Genes: gltJ and gltL and gltK and gltI

92. L-glutamate transport via proton symport, reversible (periplasm)
   L-Glutamate [periplasm] + H+ [periplasm] <-> L-Glutamate [cytosol] + H+ [cytosol]
   Genes: gltP

93. Na+/glutamate symport (periplasm)
   L-Glutamate [periplasm] + Sodium [periplasm] -> L-Glutamate [cytosol] + Sodium [cytosol]
   Genes: gltS

94. Glyceraldehyde facilitated diffusion (periplasm)
   D-Glyceraldehyde [periplasm] <-> D-Glyceraldehyde [cytosol]
   Genes: glpF or glpF

95. Glycine betaine transport via ABC system (periplasm)
   ATP C10H12N5O13P3 [cytosol] + Glycine betaine [periplasm] + H2O [cytosol] -> ADP C10H12N5O10P2 [cytosol] + Glycine betaine [cytosol] + H+ [cytosol] + Phosphate [cytosol]
   Genes: yehX and yehY and yehW and yehZ

96. Sn-Glycerol 3-phosphate transport via ABC system (periplasm), EC 3.6.3.20
   ATP C10H12N5O13P3 [cytosol] + Glycerol 3-phosphate [periplasm] + H2O [cytosol] -> ADP C10H12N5O10P2 [cytosol] + Glycerol 3-phosphate [cytosol] + H+ [cytosol] + Phosphate [cytosol]
   Genes: ugpA and ugpC and ugpE and ugpB

97. Glycerol-3-phosphate : phosphate antiporter (periplasm)
   Glycerol 3-phosphate [periplasm] + Phosphate [cytosol] -> Glycerol 3-phosphate [cytosol] + Phosphate [periplasm]
   Genes: glpT

98. D-glycerate transport via proton symport, reversible (periplasm)
   (R)-Glycerate [periplasm] + H+ [periplasm] <-> (R)-Glycerate [cytosol] + H+ [cytosol]
   Genes: gudP or garP

99. Glycolate transport via proton symport, reversible (periplasm)
   Glycolate C2H3O3 [periplasm] + H+ [periplasm] <-> Glycolate C2H3O3 [cytosol] + H+ [cytosol]
   Genes: lldP

100. Glycolate transport via sodium symport (periplasm)
   Glycolate C2H3O3 [periplasm] + Sodium [periplasm] -> Glycolate C2H3O3 [cytosol] + Sodium [cytosol]
   Genes: actP

101. Glycerol transport via channel (periplasm)
   Glycerol [cytosol] <-> Glycerol [periplasm]
   Genes: glpF or glpF

102. Glycine transport in via proton symport (periplasm)
   Glycine [periplasm] + H+ [periplasm] -> Glycine [cytosol] + H+ [cytosol]
   Genes: cycA

103. Glycine transport in via sodium symport (periplasm)
   Glycine [periplasm] + Sodium [periplasm] -> Glycine [cytosol] + Sodium [cytosol]
   Genes: yaaJ

104. Guanosine transport in via proton symport (periplasm)
   Guanosine [periplasm] + H+ [periplasm] -> Guanosine [cytosol] + H+ [cytosol]
   Genes: nupG

105. Glutathione export via ABC system (cytoplasm to periplasm)
   ATP C10H12N5O13P3 [cytosol] + Reduced glutathione [cytosol] + H2O [cytosol] -> ADP C10H12N5O10P2 [cytosol] + Reduced glutathione [periplasm] + H+ [cytosol] + Phosphate [cytosol]
   Genes: cydD and cydC

106. H2O transport via diffusion (periplasm)
   H2O [periplasm] <-> H2O [cytosol]
   Genes: aqpZ

107. 3-hydroxycinnamic acid transport via proton symport, reversible (periplasm)
   3-hydroxycinnamic acid [periplasm] + H+ [periplasm] <-> 3-hydroxycinnamic acid [cytosol] + H+ [cytosol]
   Genes: mhpT

108. L-histidine transport via ABC system (periplasm), EC 3.6.3.21
   ATP C10H12N5O13P3 [cytosol] + H2O [cytosol] + L-Histidine [periplasm] -> ADP C10H12N5O10P2 [cytosol] + H+ [cytosol] + L-Histidine [cytosol] + Phosphate [cytosol]
   Genes: hisQ and hisM and hisJ and hisP

109. L-histidine reversible transport via proton symport (periplasm)
   H+ [periplasm] + L-Histidine [periplasm] <-> H+ [cytosol] + L-Histidine [cytosol]
   Genes: aroP

110. L-homoserineserine efflux via proton symport
   H+ [periplasm] + L-Homoserine [cytosol] -> H+ [cytosol] + L-Homoserine [periplasm]
   Genes: ybiF or rhtB

111. 3-(3-hydroxyphenyl)propionate transport via proton symport, reversible (periplasm)
   3-(3-hydroxy-phenyl)propionate [periplasm] + H+ [periplasm] <-> 3-(3-hydroxy-phenyl)propionate [cytosol] + H+ [cytosol]
   Genes: mhpT

112. L-isoleucine reversible transport via proton symport (periplasm)
   H+ [periplasm] + L-Isoleucine [periplasm] <-> H+ [cytosol] + L-Isoleucine [cytosol]
   Genes: brnQ

113. Inosine transport in via proton symport (periplasm)
   H+ [periplasm] + Inosine [periplasm] -> H+ [cytosol] + Inosine [cytosol]
   Genes: nupG

114. Isethionate transport via ABC system (periplasm)
   ATP C10H12N5O13P3 [cytosol] + H2O [cytosol] + Isethionic acid [periplasm] -> ADP C10H12N5O10P2 [cytosol] + H+ [cytosol] + Isethionic acid [cytosol] + Phosphate [cytosol]
   Genes: (ssuA and ssuC and ssuB) or (tauA and tauB and tauC)

115. KDO(2)-lipid IV A transport via ABC system (periplasm)
   ATP C10H12N5O13P3 [cytosol] + H2O [cytosol] + KDO(2)-lipid IV(A) [cytosol] -> ADP C10H12N5O10P2 [cytosol] + H+ [cytosol] + KDO(2)-lipid IV(A) [periplasm] + Phosphate [cytosol]
   Genes: msbA

116. L-lactate reversible transport via proton symport (periplasm)
   H+ [periplasm] + L-Lactate [periplasm] <-> H+ [cytosol] + L-Lactate [cytosol]
   Genes: lldP

117. Lactose transport via proton aniport (periplasm)
   H+ [periplasm] + Lactose C12H22O11 [cytosol] -> H+ [cytosol] + Lactose C12H22O11 [periplasm]
   Genes: sotB or setB or setA

118. L-leucine reversible transport via proton symport (periplasm)
   H+ [periplasm] + L-Leucine [periplasm] <-> H+ [cytosol] + L-Leucine [cytosol]
   Genes: brnQ

119. L-Lyxose transport via proton symport (periplasm)
   H+ [periplasm] + L-Lyxose [periplasm] -> H+ [cytosol] + L-Lyxose [cytosol]
   Genes: rhaT

120. Maltohexaose transport via ABC system (periplasm)
   ATP C10H12N5O13P3 [cytosol] + H2O [cytosol] + Maltohexaose [periplasm] -> ADP C10H12N5O10P2 [cytosol] + H+ [cytosol] + Maltohexaose [cytosol] + Phosphate [cytosol]
   Genes: malE and malK and malG and malF

121. Maltopentaose transport via ABC system (periplasm)
   ATP C10H12N5O13P3 [cytosol] + H2O [cytosol] + Maltopentaose [periplasm] -> ADP C10H12N5O10P2 [cytosol] + H+ [cytosol] + Maltopentaose [cytosol] + Phosphate [cytosol]
   Genes: malE and malK and malG and malF

122. Maltotriose transport via ABC system (periplasm), EC 3.6.3
   ATP C10H12N5O13P3 [cytosol] + H2O [cytosol] + Maltotriose C18H32O16 [periplasm] -> ADP C10H12N5O10P2 [cytosol] + H+ [cytosol] + Maltotriose C18H32O16 [cytosol] + Phosphate [cytosol]
   Genes: malE and malK and malG and malF

123. Maltotetraose transport via ABC system (periplasm), EC 3.6.3
   ATP C10H12N5O13P3 [cytosol] + H2O [cytosol] + Maltotetraose [periplasm] -> ADP C10H12N5O10P2 [cytosol] + H+ [cytosol] + Maltotetraose [cytosol] + Phosphate [cytosol]
   Genes: malE and malK and malG and malF

124. Maltose transport via ABC system (periplasm), EC 3.6.3.19
   ATP C10H12N5O13P3 [cytosol] + H2O [cytosol] + Maltose C12H22O11 [periplasm] -> ADP C10H12N5O10P2 [cytosol] + H+ [cytosol] + Maltose C12H22O11 [cytosol] + Phosphate [cytosol]
   Genes: malE and malK and malG and malF

125. Maltose transport via PEP:Pyr PTS (periplasm)
   Maltose C12H22O11 [periplasm] + Phosphoenolpyruvate [cytosol] -> Maltose 6'-phosphate [cytosol] + Pyruvate [cytosol]
   Genes: crr and malX and ptsI and ptsH

126. Malate transport via proton symport (3 H) (periplasm)
   3 H+ [periplasm] + L-Malate [periplasm] -> 3 H+ [cytosol] + L-Malate [cytosol]
   Genes: dcuA or dcuB

127. Mannose-6-phosphate transport via phosphate antiport (periplasm)
   D-Mannose 6-phosphate [periplasm] + 2 Phosphate [cytosol] -> D-Mannose 6-phosphate [cytosol] + 2 Phosphate [periplasm]
   Genes: uhpT

128. D-mannose transport via PEP:Pyr PTS (periplasm)
   D-Mannose [periplasm] + Phosphoenolpyruvate [cytosol] -> D-Mannose 6-phosphate [cytosol] + Pyruvate [cytosol]
   Genes: manZ and ptsI and manY and manX and ptsH

129. L-arabinose transport via proton symport (periplasm)
   L-Arabinose [periplasm] + H+ [periplasm] <-> L-Arabinose [cytosol] + H+ [cytosol]
   Genes: araE

130. L-arabinose transport via proton antiport (periplasm)
   L-Arabinose [cytosol] + H+ [periplasm] -> L-Arabinose [periplasm] + H+ [cytosol]
   Genes: sotB

131. Arginine/ornithine antiporter (periplasm)
   L-Arginine [periplasm] + Ornithine [cytosol] <-> L-Arginine [cytosol] + Ornithine [periplasm]
   Genes: ydgI

132. L-arginine transport out via proton antiport (cytoplasm to periplasm)
   L-Arginine [cytosol] + H+ [periplasm] -> L-Arginine [periplasm] + H+ [cytosol]
   Genes: yggA

133. L-arginine transport via ABC system (periplasm), EC 3.6.3.21
   L-Arginine [periplasm] + ATP C10H12N5O13P3 [cytosol] + H2O [cytosol] -> ADP C10H12N5O10P2 [cytosol] + L-Arginine [cytosol] + H+ [cytosol] + Phosphate [cytosol]
   Genes: (argT and hisQ and hisM and hisP) or (artP and artJ and artI and artM and artQ)

134. Lysine/Cadaverine antiporter (periplasm)
   1,5-Diaminopentane [cytosol] + H+ [periplasm] + L-Lysine [periplasm] -> 1,5-Diaminopentane [periplasm] + H+ [cytosol] + L-Lysine [cytosol]
   Genes: cadB

135. L-lysine transport out via proton antiport (cytoplasm to periplasm)
   H+ [periplasm] + L-Lysine [cytosol] -> H+ [cytosol] + L-Lysine [periplasm]
   Genes: yggA

136. L-lysine transport via ABC system (periplasm), EC 3.6.3.21
   ATP C10H12N5O13P3 [cytosol] + H2O [cytosol] + L-Lysine [periplasm] -> ADP C10H12N5O10P2 [cytosol] + H+ [cytosol] + L-Lysine [cytosol] + Phosphate [cytosol]
   Genes: argT and hisQ and hisM and hisP

137. L-lysine transport in via proton symport (periplasm)
   H+ [periplasm] + L-Lysine [periplasm] -> H+ [cytosol] + L-Lysine [cytosol]
   Genes: lysP

138. Formate transport via proton symport (uptake only, periplasm)
   Formate [periplasm] + H+ [periplasm] -> Formate [cytosol] + H+ [cytosol]
   Genes: focA

139. Formate transport via diffusion (cytoplasm to periplasm)
   Formate [cytosol] -> Formate [periplasm]
   Genes: focA

140. Indole transport via proton symport, irreversible (periplasm)
   H+ [cytosol] + Indole [cytosol] -> H+ [periplasm] + Indole [periplasm]
   Genes: acrF and acrE

141. Indole transport via proton symport, reversible (periplasm)
   H+ [periplasm] + Indole [periplasm] <-> H+ [cytosol] + Indole [cytosol]
   Genes: mtr

Genes: malE, malG, malK, malF, ygeD, gabP, crr, ptsG, ptsI, ptsH, nagE, manZ, manY, manX, KPN_04044, eamA, actP, nupG, nupC, yadT, btuC, btuD, kgtP, cycA, yaaJ, fhuC, fhuD, fhuB, araE, sotB, ydgI, argT, hisQ, hisM, hisP, artP, artJ, artI, artM, artQ, yggA, ptxA, ulaA, sgaB, ansP, gltL, gltJ, gltK, gltI, dcuA, dcuB, gltP, ssuA, ssuC, ssuB, tauA, tauB, tauC, cadB, yehX, yehY, yehW, yehZ, proW, proV, proX, proP, KPN_02734, cydD, cydC, lldP, uhpT, ybdA, focA, fucP, dcuC, ugpA, ugpC, ugpE, ugpB, KPN_01586, dgoT, gudP, garP, exuT, mglC, mglA, mglB, galP, gntU, gntT, malX, glnP, glnQ, glnH, gltS, glpF, glpT, aqpZ, mhpT, hisJ, aroP, ybiF, rhtB, brnQ, acrF, acrE, mtr, msbA, setB, setA, lysP, rhaT